Cell Envelope Biosynthesis in Bacillus massiliosenegalensis JC6
Subsystem of EMBL GEMs Bacillus massiliosenegalensis JC6, a genome-scale metabolic model of Bacillus massiliosenegalensis JC6. It holds 115 reactions and 47 genes.
The model file names no subsystems; reactions are grouped by the subsystem or pathway that their identifiers have in BiGG, VMH, KEGG or MetaCyc, so a group may be only a fragment of its pathway.

reaction | equation | compartment | EC | gene rule | PMID
3-oxoacyl-[acyl-carrier-protein] reductase (n-C4:0) | Acetoacetyl-ACP + H+ + NADPH <=> (3R)-3-Hydroxyacyl-[acyl-carrier protein] + NADP+ | cytosol | 1.1.1.100 | WP_019152721.1 or WP_019152974.1 or WP_019153169.1 or WP_019153204.1 or WP_019154230.1 or WP_019155350.1 | -
3-hydroxyacyl-[acyl-carrier-protein] dehydratase (n-C4:0) | (3R)-3-Hydroxyacyl-[acyl-carrier protein] => But-2-enoyl-[acyl-carrier protein] + H2O | cytosol | 4.2.1.58 | - | -
Enoyl-[acyl-carrier-protein] reductase (NADH) (n-C4:0) | But-2-enoyl-[acyl-carrier protein] + H+ + NADH => Butyryl-ACP (n-C4:0ACP) + NAD+ | cytosol | 2.3.1.- | WP_019153156.1 | -
3-oxoacyl-[acyl-carrier-protein] synthase (n-C6:0) | Butyryl-ACP (n-C4:0ACP) + H+ + Malonyl-[acyl-carrier protein] => 3-Oxohexanoyl-[acyl-carrier protein] + Acyl carrier protein + CO2 | cytosol | 2.3.1.86 | WP_019153574.1 or WP_019156730.1 | -
3-oxoacyl-[acyl-carrier-protein] reductase (n-C6:0) | 3-Oxohexanoyl-[acyl-carrier protein] + H+ + NADPH <=> (R)-3-Hydroxyhexanoyl-[acyl-carrier protein] + NADP+ | cytosol | 2.3.1.86 | WP_019152721.1 or WP_019152974.1 or WP_019153169.1 or WP_019153204.1 or WP_019154230.1 or WP_019155350.1 | -
3-hydroxyacyl-[acyl-carrier-protein] dehydratase (n-C6:0) | (R)-3-Hydroxyhexanoyl-[acyl-carrier protein] => H2O + Trans-Hex-2-enoyl-[acyl-carrier protein] | cytosol | 4.2.1.59 | - | -
Enoyl-[acyl-carrier-protein] reductase (NADH) (n-C6:0) | H+ + NADH + Trans-Hex-2-enoyl-[acyl-carrier protein] => Hexanoyl-ACP (n-C6:0ACP) + NAD+ | cytosol | 2.3.1.- | WP_019153156.1 | -
3-oxoacyl-[acyl-carrier-protein] synthase (n-C8:0) | H+ + Hexanoyl-ACP (n-C6:0ACP) + Malonyl-[acyl-carrier protein] => 3-Oxooctanoyl-[acyl-carrier protein] + Acyl carrier protein + CO2 | cytosol | 2.3.1.86 | WP_019153574.1 or WP_019156730.1 | -
3-oxoacyl-[acyl-carrier-protein] reductase (n-C8:0) | 3-Oxooctanoyl-[acyl-carrier protein] + H+ + NADPH <=> (R)-3-Hydroxyoctanoyl-[acyl-carrier protein] + NADP+ | cytosol | 2.3.1.86 | WP_019152721.1 or WP_019152974.1 or WP_019153169.1 or WP_019153204.1 or WP_019154230.1 or WP_019155350.1 | -
3-hydroxyacyl-[acyl-carrier-protein] dehydratase (n-C8:0) | (R)-3-Hydroxyoctanoyl-[acyl-carrier protein] => H2O + Trans-Oct-2-enoyl-[acyl-carrier protein] | cytosol | 4.2.1.59 | - | -
Enoyl-[acyl-carrier-protein] reductase (NADH) (n-C8:0) | H+ + NADH + Trans-Oct-2-enoyl-[acyl-carrier protein] => NAD+ + Octanoyl-ACP (n-C8:0ACP) | cytosol | 2.3.1.- | WP_019153156.1 | -
3-oxoacyl-[acyl-carrier-protein] synthase (n-C10:0) | H+ + Malonyl-[acyl-carrier protein] + Octanoyl-ACP (n-C8:0ACP) => 3-Oxodecanoyl-[acyl-carrier protein] + Acyl carrier protein + CO2 | cytosol | 2.3.1.86 | WP_019153574.1 or WP_019156730.1 | -
3-oxoacyl-[acyl-carrier-protein] reductase (n-C10:0) | 3-Oxodecanoyl-[acyl-carrier protein] + H+ + NADPH <=> (R)-3-Hydroxydecanoyl-[acyl-carrier protein] + NADP+ | cytosol | 2.3.1.86 | WP_019152721.1 or WP_019152974.1 or WP_019153169.1 or WP_019153204.1 or WP_019154230.1 or WP_019155350.1 | -
3-hydroxyacyl-[acyl-carrier-protein] dehydratase (n-C10:0) | (R)-3-Hydroxydecanoyl-[acyl-carrier protein] => H2O + Trans-Dec-2-enoyl-[acyl-carrier protein] | cytosol | 4.2.1.59 | - | -
Enoyl-[acyl-carrier-protein] reductase (NADH) (n-C10:0) | H+ + NADH + Trans-Dec-2-enoyl-[acyl-carrier protein] => Decanoyl-ACP (n-C10:0ACP) + NAD+ | cytosol | 2.3.1.- | WP_019153156.1 | -
3-oxoacyl-[acyl-carrier-protein] synthase (n-C12:0) | Decanoyl-ACP (n-C10:0ACP) + H+ + Malonyl-[acyl-carrier protein] => 3-Oxododecanoyl-[acyl-carrier protein] + Acyl carrier protein + CO2 | cytosol | 2.3.1.86 | WP_019153574.1 or WP_019156730.1 | -
3-oxoacyl-[acyl-carrier-protein] reductase (n-C12:0) | 3-Oxododecanoyl-[acyl-carrier protein] + H+ + NADPH <=> (R)-3-Hydroxydodecanoyl-[acyl-carrier protein] + NADP+ | cytosol | 2.3.1.86 | WP_019152721.1 or WP_019152974.1 or WP_019153169.1 or WP_019153204.1 or WP_019154230.1 or WP_019155350.1 | -
3-hydroxyacyl-[acyl-carrier-protein] dehydratase (n-C12:0) | (R)-3-Hydroxydodecanoyl-[acyl-carrier protein] => H2O + Trans-Dodec-2-enoyl-[acyl-carrier protein] | cytosol | 4.2.1.59 | - | -
Enoyl-[acyl-carrier-protein] reductase (NADH) (n-C12:0) | H+ + NADH + Trans-Dodec-2-enoyl-[acyl-carrier protein] => Dodecanoyl-ACP (n-C12:0ACP) + NAD+ | cytosol | 2.3.1.- | WP_019153156.1 | -
3-oxoacyl-[acyl-carrier-protein] synthase (n-C14:0) | Dodecanoyl-ACP (n-C12:0ACP) + H+ + Malonyl-[acyl-carrier protein] => 3-Oxotetradecanoyl-[acyl-carrier protein] + Acyl carrier protein + CO2 | cytosol | 2.3.1.86 | WP_019153574.1 or WP_019156730.1 | -
3-oxoacyl-[acyl-carrier-protein] reductase (n-C14:0) | 3-Oxotetradecanoyl-[acyl-carrier protein] + H+ + NADPH <=> (R)-3-Hydroxytetradecanoyl-[acyl-carrier protein] + NADP+ | cytosol | 2.3.1.86 | WP_019152721.1 or WP_019152974.1 or WP_019153169.1 or WP_019153204.1 or WP_019154230.1 or WP_019155350.1 | -
3-hydroxyacyl-[acyl-carrier-protein] dehydratase (n-C14:0) | (R)-3-Hydroxytetradecanoyl-[acyl-carrier protein] => H2O + Trans-Tetradec-2-enoyl-[acyl-carrier protein] | cytosol | 4.2.1.59 | - | -
Enoyl-[acyl-carrier-protein] reductase (NADH) (n-C14:0) | H+ + NADH + Trans-Tetradec-2-enoyl-[acyl-carrier protein] => Myristoyl-ACP (n-C14:0ACP) + NAD+ | cytosol | 2.3.1.- | WP_019153156.1 | -
3-oxoacyl-[acyl-carrier-protein] synthase (n-C16:0) | H+ + Malonyl-[acyl-carrier protein] + Myristoyl-ACP (n-C14:0ACP) => 3-Oxohexadecanoyl-[acyl-carrier protein] + Acyl carrier protein + CO2 | cytosol | 2.3.1.86 | WP_019153574.1 or WP_019156730.1 | -
3-oxoacyl-[acyl-carrier-protein] reductase (n-C16:0) | 3-Oxohexadecanoyl-[acyl-carrier protein] + H+ + NADPH <=> R-3-hydroxypalmitoyl-[acyl-carrier protein] + NADP+ | cytosol | 2.3.1.86 | WP_019152721.1 or WP_019152974.1 or WP_019153169.1 or WP_019153204.1 or WP_019154230.1 or WP_019155350.1 | -
3-hydroxyacyl-[acyl-carrier-protein] dehydratase (n-C16:0) | R-3-hydroxypalmitoyl-[acyl-carrier protein] => H2O + Trans-Hexadec-2-enoyl-[acyl-carrier protein] | cytosol | 4.2.1.59 | - | -
Enoyl-[acyl-carrier-protein] reductase (NADH) (n-C16:0) | H+ + NADH + Trans-Hexadec-2-enoyl-[acyl-carrier protein] => NAD+ + Palmitoyl-ACP (n-C16:0ACP) | cytosol | 1.3.1.9 | WP_019153156.1 | -
3-oxoacyl-[acyl-carrier-protein] synthase (n-C18:0) | H+ + Malonyl-[acyl-carrier protein] + Palmitoyl-ACP (n-C16:0ACP) => 3-Oxooctadecanoyl-[acyl-carrier protein] + Acyl carrier protein + CO2 | cytosol | 2.3.1.41 | WP_019153574.1 or WP_019156730.1 | -
3-oxoacyl-[acyl-carrier-protein] reductase (n-C18:0) | 3-Oxooctadecanoyl-[acyl-carrier protein] + H+ + NADPH <=> (R)-3-Hydroxyoctadecanoyl-[acyl-carrier protein] + NADP+ | cytosol | 1.1.1.100 | WP_019152721.1 or WP_019152974.1 or WP_019153169.1 or WP_019153204.1 or WP_019154230.1 or WP_019155350.1 | -
3-hydroxyacyl-[acyl-carrier-protein] dehydratase (n-C18:0) | (R)-3-Hydroxyoctadecanoyl-[acyl-carrier protein] => H2O + Trans-octadec-2-enoyl-[acyl-carrier protein] | cytosol | 4.2.1.61 | - | -
Enoyl-[acyl-carrier-protein] reductase (NADH) (n-C18:0) | H+ + NADH + Trans-octadec-2-enoyl-[acyl-carrier protein] => NAD+ + Octadecanoyl-ACP (n-C18:0ACP) | cytosol | 1.3.1.9 | WP_019153156.1 | -
Acyl-[acyl-carrier-protein] synthetase (n-C14:0) | Acyl carrier protein + ATP + Tetradecanoate (n-C14:0) => AMP + Myristoyl-ACP (n-C14:0ACP) + Diphosphate | cytosol | 6.2.1.20 | WP_019155247.1 | -
Acyl-[acyl-carrier-protein] synthetase  (n-C14:1) | Acyl carrier protein + ATP + Tetradecenoate (n-C14:1) => AMP + Diphosphate + Cis-tetradec-7-enoyl-[acyl-carrier protein] (n-C14:1) | cytosol | 6.2.1.20 | WP_019155247.1 | -
3-oxoacyl-[acyl-carrier-protein] synthase (n-C16:1) | H+ + Malonyl-[acyl-carrier protein] + Cis-tetradec-7-enoyl-[acyl-carrier protein] (n-C14:1) => 3-oxo-cis-palm-9-eoyl-[acyl-carrier protein] + Acyl carrier protein + CO2 | cytosol | 2.3.1.41 | WP_019153574.1 or WP_019156730.1 | -
3-oxoacyl-[acyl-carrier-protein] reductase (n-C16:1) | 3-oxo-cis-palm-9-eoyl-[acyl-carrier protein] + H+ + NADPH => (R)-3-hydroxy-cis-palm-9-eoyl-[acyl-carrier protein] + NADP+ | cytosol | 1.1.1.100 | WP_019152721.1 or WP_019152974.1 or WP_019153169.1 or WP_019153204.1 or WP_019154230.1 or WP_019155350.1 | -
3-hydroxyacyl-[acyl-carrier-protein] dehydratase (n-C16:1) | (R)-3-hydroxy-cis-palm-9-eoyl-[acyl-carrier protein] => H2O + Trans-3-cis-9-palmitoleoyl-[acyl-carrier protein] | cytosol | 4.2.1.61 | - | -
Enoyl-[acyl-carrier-protein] reductase (NADH) (n-C16:1) | H+ + NADH + Trans-3-cis-9-palmitoleoyl-[acyl-carrier protein] => Cis-hexadec-9-enoyl-[acyl-carrier protein] (n-C16:1) + NAD+ | cytosol | 1.3.1.9 | WP_019153156.1 | -
3-oxoacyl-[acyl-carrier-protein] synthase (n-C18:1) | H+ + Cis-hexadec-9-enoyl-[acyl-carrier protein] (n-C16:1) + Malonyl-[acyl-carrier protein] => 3-oxo-cis-vacc-11-enoyl-[acyl-carrier protein] + Acyl carrier protein + CO2 | cytosol | 2.3.1.179 | WP_019153574.1 or WP_019156730.1 | -
3-oxoacyl-[acyl-carrier-protein] reductase (n-C18:1) | 3-oxo-cis-vacc-11-enoyl-[acyl-carrier protein] + H+ + NADPH => (R)-3-hydroxy-cis-vacc-11-enoyl-[acyl-carrier protein] + NADP+ | cytosol | 1.1.1.100 | WP_019152721.1 or WP_019152974.1 or WP_019153169.1 or WP_019153204.1 or WP_019154230.1 or WP_019155350.1 | -
3-hydroxyacyl-[acyl-carrier-protein] dehydratase (n-C18:1) | (R)-3-hydroxy-cis-vacc-11-enoyl-[acyl-carrier protein] => H2O + Trans-3-cis-11-vacceoyl-[acyl-carrier protein] | cytosol | 4.2.1.61 | - | -
Enoyl-[acyl-carrier-protein] reductase (NADH) (n-C18:1) | H+ + NADH + Trans-3-cis-11-vacceoyl-[acyl-carrier protein] => NAD+ + Cis-octadec-11-enoyl-[acyl-carrier protein] (n-C18:1) | cytosol | 1.3.1.9 | WP_019153156.1 | -
Acyl-[acyl-carrier-protein] synthetase  (n-C16:0) | Acyl carrier protein + ATP + Hexadecanoate (n-C16:0) => AMP + Palmitoyl-ACP (n-C16:0ACP) + Diphosphate | cytosol | 6.2.1.20 | WP_019155247.1 | -
Acyl-[acyl-carrier-protein] synthetase  (n-C16:1) | Acyl carrier protein + ATP + Hexadecenoate (n-C16:1) => AMP + Cis-hexadec-9-enoyl-[acyl-carrier protein] (n-C16:1) + Diphosphate | cytosol | - | WP_019155247.1 | -
Acyl-[acyl-carrier-protein] synthetase  (n-C18:1) | Acyl carrier protein + ATP + Octadecenoate (n-C18:1) => AMP + Cis-octadec-11-enoyl-[acyl-carrier protein] (n-C18:1) + Diphosphate | cytosol | - | WP_019155247.1 | -
Acyl-[acyl-carrier-protein] synthetase  (n-C18:0) | Acyl carrier protein + ATP + Octadecanoate (n-C18:0) => AMP + Octadecanoyl-ACP (n-C18:0ACP) + Diphosphate | cytosol | 6.2.1.20 | WP_019155247.1 | -
Acyl-[acyl-carrier-protein] synthetase  (n-C12:0) | Acyl carrier protein + ATP + Dodecanoate (n-C12:0) => AMP + Dodecanoyl-ACP (n-C12:0ACP) + Diphosphate | cytosol | 6.2.1. | WP_019155247.1 | -
Acyl-[acyl-carrier-protein] synthetase  (n-C10:0) | Acyl carrier protein + ATP + Decanoate (n-C10:0) => AMP + Decanoyl-ACP (n-C10:0ACP) + Diphosphate | cytosol | 6.2.1.20 | WP_019155247.1 | -
Acyl-[acyl-carrier-protein] synthetase  (n-C8:0) | Acyl carrier protein + ATP + Octanoate (n-C8:0) => AMP + Octanoyl-ACP (n-C8:0ACP) + Diphosphate | cytosol | 6.2.1. | WP_019155247.1 | -
Trans-2-decenoyl-ACP isomerase | Trans-Dec-2-enoyl-[acyl-carrier protein] <=> Cis-dec-3-enoyl-[acyl-carrier protein] (n-C10:1) | cytosol | - | - | -
3-oxoacyl-[acyl-carrier-protein] synthase (n-C12:1) | Cis-dec-3-enoyl-[acyl-carrier protein] (n-C10:1) + H+ + Malonyl-[acyl-carrier protein] => 3-oxo-cis-dodec-5-enoyl-[acyl-carrier protein] + Acyl carrier protein + CO2 | cytosol | 2.3.1.41 | WP_019153574.1 or WP_019156730.1 | -
3-oxoacyl-[acyl-carrier-protein] reductase (n-C12:1) | 3-oxo-cis-dodec-5-enoyl-[acyl-carrier protein] + H+ + NADPH => (R)-3-hydroxy-cis-dodec-5-enoyl-[acyl-carrier protein] + NADP+ | cytosol | 1.1.1.100 | WP_019152721.1 or WP_019152974.1 or WP_019153169.1 or WP_019153204.1 or WP_019154230.1 or WP_019155350.1 | -
3-hydroxyacyl-[acyl-carrier-protein] dehydratase (n-C12:1) | (R)-3-hydroxy-cis-dodec-5-enoyl-[acyl-carrier protein] => H2O + Trans-3-cis-5-dodecenoyl-[acyl-carrier protein] | cytosol | 4.2.1.61 | - | -
Enoyl-[acyl-carrier-protein] reductase (NADH) (n-C12:1) | H+ + NADH + Trans-3-cis-5-dodecenoyl-[acyl-carrier protein] => Cis-dodec-5-enoyl-[acyl-carrier protein] (n-C12:1) + NAD+ | cytosol | 1.3.1.9 | WP_019153156.1 | -
3-oxoacyl-[acyl-carrier-protein] synthase (n-C14:1) | Cis-dodec-5-enoyl-[acyl-carrier protein] (n-C12:1) + H+ + Malonyl-[acyl-carrier protein] => 3-oxo-cis-myristol-7-eoyl-[acyl-carrier protein] + Acyl carrier protein + CO2 | cytosol | 2.3.1.41 | WP_019153574.1 or WP_019156730.1 | -
3-oxoacyl-[acyl-carrier-protein] reductase (n-C14:1) | 3-oxo-cis-myristol-7-eoyl-[acyl-carrier protein] + H+ + NADPH => (R)-3-hydroxy-cis-myristol-7-eoyl-[acyl-carrier protein] + NADP+ | cytosol | 1.1.1.100 | WP_019152721.1 or WP_019152974.1 or WP_019153169.1 or WP_019153204.1 or WP_019154230.1 or WP_019155350.1 | -
3-hydroxyacyl-[acyl-carrier-protein] dehydratase (n-C14:1) | (R)-3-hydroxy-cis-myristol-7-eoyl-[acyl-carrier protein] => H2O + Trans-3-cis-7-myristoleoyl-[acyl-carrier protein] | cytosol | 4.2.1.61 | - | -
Enoyl-[acyl-carrier-protein] reductase (NADH) (n-C14:1) | H+ + NADH + Trans-3-cis-7-myristoleoyl-[acyl-carrier protein] => NAD+ + Cis-tetradec-7-enoyl-[acyl-carrier protein] (n-C14:1) | cytosol | 1.3.1.9 | WP_019153156.1 | -
D-alanine-D-alanine ligase (reversible) | 2 D-Alanine + ATP <=> ADP + D-Alanyl-D-alanine + H+ + Phosphate | cytosol | 6.3.2.4 | WP_019156420.1 | -
UDP-N-acetylmuramoyl-L-alanyl-D-glutamyl-meso-2,6-diaminopimeloyl-D-alanyl-D-alanine synthetase | D-Alanyl-D-alanine + ATP + UDP-N-acetylmuramoyl-L-alanyl-D-gamma-glutamyl-meso-2,6-diaminopimelate => ADP + H+ + Phosphate + UDP-N-acetylmuramoyl-L-alanyl-D-glutamyl-meso-2,6-diaminopimeloyl-D-alanyl-D-alanine | cytosol | 6.3.2.10 | WP_019156419.1 | -
Phospho-N-acetylmuramoyl-pentapeptide-transferase (meso-2,6-diaminopimelate) | Undecaprenyl phosphate + UDP-N-acetylmuramoyl-L-alanyl-D-glutamyl-meso-2,6-diaminopimeloyl-D-alanyl-D-alanine => Undecaprenyl-diphospho-N-acetylmuramoyl-L-alanyl-D-glutamyl-meso-2,6-diaminopimeloyl-D-alanyl-D-alanine + UMP | cytosol | 2.7.8.13 | WP_019152878.1 | -
UDP-N-acetylglucosamine-N-acetylmuramyl-(pentapeptide)pyrophosphoryl-undecaprenol N-acetylglucosamine transferase | UDP-N-acetyl-D-glucosamine + Undecaprenyl-diphospho-N-acetylmuramoyl-L-alanyl-D-glutamyl-meso-2,6-diaminopimeloyl-D-alanyl-D-alanine => H+ + Undecaprenyl-diphospho-N-acetylmuramoyl-(N-acetylglucosamine)-L-ala-D-glu-meso-2,6-diaminopimeloyl-D-ala-D-ala + UDP | cytosol | 2.4.1.227 | WP_019152875.1 or WP_019155810.1 | -
PBP substrate translocator | Undecaprenyl-diphospho-N-acetylmuramoyl-(N-acetylglucosamine)-L-ala-D-glu-meso-2,6-diaminopimeloyl-D-ala-D-ala [cytosol] <=> Undecaprenyl-diphospho-N-acetylmuramoyl-(N-acetylglucosamine)-L-ala-D-glu-meso-2,6-diaminopimeloyl-D-ala-D-ala [extracellular space] | several | - | WP_019152872.1 | -
Murein polymerizing transglycosylase 2 (three linked units) | Two linked disacharide pentapeptide murein units (uncrosslinked, middle of chain) + Undecaprenyl-diphospho-N-acetylmuramoyl-(N-acetylglucosamine)-L-ala-D-glu-meso-2,6-diaminopimeloyl-D-ala-D-ala => H+ + Three linked disacharide pentapeptide murein units (uncrosslinked, middle of chain) + Undecaprenyl diphosphate | extracellular space | - | WP_019155998.1 | -
Murein crosslinking transpeptidase 1A:(A2pm->D-ala) (periplasm) | Three linked disacharide pentapeptide murein units (uncrosslinked, middle of chain) => 2 D-Alanine + Three disacharide linked murein units (pentapeptide crosslinked tetrapeptide (A2pm->D-ala) tetrapeptide corsslinked tetrapeptide (A2pm->D-ala)) (middle of chain) | extracellular space | - | WP_019155998.1 | -
Murein D,D-carboxypeptidase (murein5px4px4p) (periplasm) | H2O + Three disacharide linked murein units (pentapeptide crosslinked tetrapeptide (A2pm->D-ala) tetrapeptide corsslinked tetrapeptide (A2pm->D-ala)) (middle of chain) => D-Alanine + Three disacharide linked murein units (tetrapeptide crosslinked tetrapeptide (A2pm->D-ala) & tetrapeptide corsslinked tetrapeptide (A2pm->D-ala)) (middle of chain) | extracellular space | 3.4.16.4 | WP_019154374.1 or WP_083879403.1 | -
Undecaprenyl-diphosphatase (periplasm) | H2O + Undecaprenyl diphosphate => H+ + Phosphate + Undecaprenyl phosphate | extracellular space | - | WP_026073514.1 | -
Murein polymerizing transglycosylase | 2 Undecaprenyl-diphospho-N-acetylmuramoyl-(N-acetylglucosamine)-L-ala-D-glu-meso-2,6-diaminopimeloyl-D-ala-D-ala => 2 H+ + Two linked disacharide pentapeptide murein units (uncrosslinked, middle of chain) + 2 Undecaprenyl diphosphate | extracellular space | - | WP_019155998.1 | -
Murein crosslinking transpeptidase 1A:(A2pm->D-ala) (periplasm) | Two linked disacharide pentapeptide murein units (uncrosslinked, middle of chain) => D-Alanine + Two disacharide linked murein units, pentapeptide crosslinked tetrapeptide (A2pm->D-ala) (middle of chain) | extracellular space | - | WP_019155998.1 | -
Murein D,D-carboxypeptidase (murein5px4p) (periplasm) | H2O + Two disacharide linked murein units, pentapeptide crosslinked tetrapeptide (A2pm->D-ala) (middle of chain) => D-Alanine + Two disacharide linked murein units, tetrapeptide corsslinked tetrapeptide (A2pm->D-ala) (middle of chain) | extracellular space | 3.4.16.4 | WP_019154374.1 or WP_083879403.1 | -
Murein crosslinking transpeptidase 1B:(A2pm->A2pm) (periplasm) | Two linked disacharide pentapeptide murein units (uncrosslinked, middle of chain) => D-Alanyl-D-alanine + Two disacharide linked murein units, pentapeptide corsslinked tripeptide (A2pm->A2pm) (middle of chain) | extracellular space | - | WP_019155998.1 | -
Murein D,D-carboxypeptidase (murein5p5p) (periplasm) | H2O + Two linked disacharide pentapeptide murein units (uncrosslinked, middle of chain) => D-Alanine + Two linked disacharide pentapeptide and tetrapeptide murein units (uncrosslinked, middle of chain) | extracellular space | 3.4.16.4 | WP_019154374.1 or WP_083879403.1 | -
Murein D,D-carboxypeptidase (murein5p4p) (periplasm) | H2O + Two linked disacharide pentapeptide and tetrapeptide murein units (uncrosslinked, middle of chain) => D-Alanine + Two linked disacharide tetrapeptide murein units (uncrosslinked, middle of chain) | extracellular space | 3.4.16.4 | WP_019154374.1 or WP_083879403.1 | -
Fatty-acid-CoA ligase (decanoate transport via vectoral Co-A coupling) | ATP [cytosol] + CoA [cytosol] + Decanoate (n-C10:0) [periplasm] + H+ [periplasm] => AMP [cytosol] + Decanoyl-CoA (n-C10:0CoA) [cytosol] + H+ [cytosol] + Diphosphate [cytosol] | several | - | WP_019152596.1 or WP_019153298.1 or WP_019153374.1 | -
Fatty-acid-CoA thioesterase (decanoate) | Decanoyl-CoA (n-C10:0CoA) + H2O => CoA + Decanoate (n-C10:0) + H+ | cytosol | 3.1.2.2 | - | -
Fatty-acid-CoA ligase (dodecanoate transport via vectoral Co-A coupling) | ATP [cytosol] + CoA [cytosol] + Dodecanoate (n-C12:0) [periplasm] + H+ [periplasm] => AMP [cytosol] + Dodecanoyl-CoA (n-C12:0CoA) [cytosol] + H+ [cytosol] + Diphosphate [cytosol] | several | - | WP_019152596.1 or WP_019153298.1 or WP_019153374.1 | -
Fatty-acid-CoA ligase (tetradecanoate transport via vectoral Co-A coupling) | ATP [cytosol] + CoA [cytosol] + H+ [periplasm] + Tetradecanoate (n-C14:0) [periplasm] => AMP [cytosol] + H+ [cytosol] + Diphosphate [cytosol] + Tetradecanoyl-CoA (n-C14:0CoA) [cytosol] | several | - | WP_019152596.1 or WP_019153298.1 or WP_019153374.1 | -
Fatty-acid-CoA thioesterase (tetradecanoate) | H2O + Tetradecanoyl-CoA (n-C14:0CoA) => CoA + H+ + Tetradecanoate (n-C14:0) | cytosol | 3.1.2.2 | WP_019155062.1 | -
Fatty-acid-CoA ligase (tetradecenoate transport via vectoral Co-A coupling) | ATP [cytosol] + CoA [cytosol] + H+ [periplasm] + Tetradecenoate (n-C14:1) [periplasm] => AMP [cytosol] + H+ [cytosol] + Diphosphate [cytosol] + Tetradecenoyl-CoA (n-C14:1CoA) [cytosol] | several | - | WP_019152596.1 or WP_019153298.1 or WP_019153374.1 | -
Fatty-acid-CoA ligase (hexadecanoate transport via vectoral Co-A coupling) | ATP [cytosol] + CoA [cytosol] + H+ [periplasm] + Hexadecanoate (n-C16:0) [periplasm] => AMP [cytosol] + H+ [cytosol] + Palmitoyl-CoA (n-C16:0CoA) [cytosol] + Diphosphate [cytosol] | several | - | WP_019152596.1 or WP_019153298.1 or WP_019153374.1 | -
Fatty-acid-CoA thioesterase (hexadecanoate) | H2O + Palmitoyl-CoA (n-C16:0CoA) => CoA + H+ + Hexadecanoate (n-C16:0) | cytosol | 3.1.2.22 | WP_019155062.1 | -
Fatty-acid-CoA ligase (hexadecenoate transport via vectoral Co-A coupling) | ATP [cytosol] + CoA [cytosol] + H+ [periplasm] + Hexadecenoate (n-C16:1) [periplasm] => AMP [cytosol] + H+ [cytosol] + Hexadecenoyl-CoA (n-C16:1CoA) [cytosol] + Diphosphate [cytosol] | several | - | WP_019152596.1 or WP_019153298.1 or WP_019153374.1 | -
Fatty-acid-CoA thioesterase (hexadecenoate) | H2O + Hexadecenoyl-CoA (n-C16:1CoA) => CoA + H+ + Hexadecenoate (n-C16:1) | cytosol | - | WP_019155062.1 | -
Fatty-acid-CoA ligase (octadecanoate transport via vectoral Co-A coupling) | ATP [cytosol] + CoA [cytosol] + H+ [periplasm] + Octadecanoate (n-C18:0) [periplasm] => AMP [cytosol] + H+ [cytosol] + Diphosphate [cytosol] + Stearoyl-CoA (n-C18:0CoA) [cytosol] | several | - | WP_019152596.1 or WP_019153298.1 or WP_019153374.1 | -
Fatty-acid-CoA ligase (octadecenoate transport via vectoral Co-A coupling) | ATP [cytosol] + CoA [cytosol] + H+ [periplasm] + Octadecenoate (n-C18:1) [periplasm] => AMP [cytosol] + H+ [cytosol] + Octadecenoyl-CoA (n-C18:1CoA) [cytosol] + Diphosphate [cytosol] | several | - | WP_019152596.1 or WP_019153298.1 or WP_019153374.1 | -
Fatty-acid-CoA ligase (hexanoate transport via vectoral Co-A coupling) | ATP [cytosol] + CoA [cytosol] + H+ [periplasm] + Hexanoate (n-C6:0) [periplasm] => AMP [cytosol] + H+ [cytosol] + Hexanoyl-CoA (n-C6:0CoA) [cytosol] + Diphosphate [cytosol] | several | - | WP_019152596.1 or WP_019153298.1 or WP_019153374.1 | -
Fatty-acid-CoA ligase (octanoate transport via vectoral Co-A coupling) | ATP [cytosol] + CoA [cytosol] + H+ [periplasm] + Octanoate (n-C8:0) [periplasm] => AMP [cytosol] + H+ [cytosol] + Octanoyl-CoA (n-C8:0CoA) [cytosol] + Diphosphate [cytosol] | several | - | WP_019152596.1 or WP_019153298.1 or WP_019153374.1 | -
Fatty-acid-CoA thioesterase (octanoate) | H2O + Octanoyl-CoA (n-C8:0CoA) => CoA + H+ + Octanoate (n-C8:0) | cytosol | - | - | -
Glucosamine-1-phosphate N-acetyltransferase | Acetyl-CoA + D-Glucosamine 1-phosphate => N-Acetyl-D-glucosamine 1-phosphate + CoA + H+ | cytosol | 2.3.1.157 | WP_019157169.1 | -
UDP-N-acetylglucosamine diphosphorylase | N-Acetyl-D-glucosamine 1-phosphate + H+ + UTP => Diphosphate + UDP-N-acetyl-D-glucosamine | cytosol | 2.7.7.23 | WP_019157169.1 | -
UDP-N-acetylglucosamine 1-carboxyvinyltransferase | Phosphoenolpyruvate + UDP-N-acetyl-D-glucosamine => Phosphate + UDP-N-acetyl-3-O-(1-carboxyvinyl)-D-glucosamine | cytosol | 2.5.1.7 | WP_019153938.1 or WP_019153987.1 | -
UDP-N-acetylenolpyruvoylglucosamine reductase | H+ + NADPH + UDP-N-acetyl-3-O-(1-carboxyvinyl)-D-glucosamine => NADP+ + UDP-N-acetylmuramate | cytosol | 1.3.1.98 | WP_019152874.1 | -
UDP-N-acetylmuramoyl-L-alanine synthetase | L-Alanine + ATP + UDP-N-acetylmuramate => ADP + H+ + Phosphate + UDP-N-acetylmuramoyl-L-alanine | cytosol | 6.3.2.8 | WP_019154887.1 | -
UDP-N-acetylmuramoyl-L-alanyl-D-glutamate synthetase | ATP + D-Glutamate + UDP-N-acetylmuramoyl-L-alanine => ADP + H+ + Phosphate + UDP-N-acetylmuramoyl-L-alanyl-D-glutamate | cytosol | 6.3.2.9 | WP_019152877.1 | -
UDP-N-acetylmuramoyl-L-alanyl-D-glutamyl-meso-2,6-diaminopimelate synthetase | Meso-2,6-Diaminoheptanedioate + ATP + UDP-N-acetylmuramoyl-L-alanyl-D-glutamate => ADP + H+ + Phosphate + UDP-N-acetylmuramoyl-L-alanyl-D-gamma-glutamyl-meso-2,6-diaminopimelate | cytosol | 6.3.2.13 | WP_019152880.1 | -
Alpha-D-glucose cytidylyltransferase | CTP + D-Glucose 1-phosphate + H+ <=> Diphosphate + CDP-glucose | cytosol | 2.7.7.33 | - | -
CDP glucose 4 6 dehydratase | CDP-glucose => H2O + CDP-4-dehydro-6-deoxy-D-glucose | cytosol | 4.2.1.45 | - | -
CDP 4 dehydro 6 deoxyglucose reductase | H+ + NADH + CDP-4-dehydro-6-deoxy-D-glucose => H2O + NAD+ + CDP-4-dehydro-3-6-dideoxy-D-glucose | cytosol | - | - | -
CDP abequose synthase | H+ + NADH + CDP-4-dehydro-3-6-dideoxy-D-glucose => NAD+ + CDP-abequose | cytosol | - | - | -
Abequosyl transferase | CDP-abequose + Undecaprenyl diphosphate galactose-rhamnose-mannose => CDP + H+ + Undecaprenyl diphosphate galactose-rhamnose-mannose-abequose | cytosol | - | - | -
O-antigen Acetyl-Transferase | Acetyl-CoA + Undecaprenyl diphosphate galactose-rhamnose-mannose-abequose => CoA + Undecaprenyl diphosphate galactose-rhamnose-mannose-abequose-acetyl | cytosol | - | - | -
Glucose-1-phosphate thymidylyltransferase | DTTP + D-Glucose 1-phosphate + H+ => DTDPglucose + Diphosphate | cytosol | 2.7.7.24 | WP_019156099.1 | -
DTDPglucose 4,6-dehydratase | DTDPglucose => DTDP-4-dehydro-6-deoxy-D-glucose + H2O | cytosol | 4.2.1.46 | WP_019153835.1 or WP_019156098.1 | -
DTDP-4-dehydrorhamnose 3,5-epimerase | DTDP-4-dehydro-6-deoxy-D-glucose => DTDP-4-dehydro-6-deoxy-L-mannose | cytosol | 5.1.3.13 | - | -
DTDP-4-dehydrorhamnose reductase | DTDP-4-dehydro-6-deoxy-L-mannose + H+ + NADPH => DTDP-L-rhamnose + NADP+ | cytosol | 1.1.1.133 | WP_019153835.1 | -
Rhamnosyl transferase | DTDP-L-rhamnose + Undecaprenyl diphosphate galactose => DTDP + H+ + Undecaprenyl diphosphate galactose-rhamnose | cytosol | - | - | -
Mannosyl transferase | GDP-D-mannose + Undecaprenyl diphosphate galactose-rhamnose => GDP + H+ + Undecaprenyl diphosphate galactose-rhamnose-mannose | cytosol | - | - | -
UTP-glucose-1-phosphate uridylyltransferase (irreversible) | D-Glucose 1-phosphate + H+ + UTP => Diphosphate + UDPglucose | cytosol | 2.7.7.9 | WP_019154274.1 or WP_019156109.1 | -
UDPglucose 6-dehydrogenase | H2O + 2 NAD+ + UDPglucose => 3 H+ + 2 NADH + UDP-D-glucuronate | cytosol | 1.1.1.22 | WP_019152587.1 or WP_019153874.1 or WP_019156698.1 or WP_083879338.1 | -
Glutamine-fructose-6-phosphate transaminase | D-Fructose 6-phosphate + L-Glutamine => D-Glucosamine 6-phosphate + L-Glutamate | cytosol | 2.6.1.16 | WP_019156642.1 | -
Phosphoglucosamine mutase | D-Glucosamine 1-phosphate <=> D-Glucosamine 6-phosphate | cytosol | 5.4.2.10 | WP_019156644.1 | -
Glutamate racemase | D-Glutamate <=> L-Glutamate | cytosol | 5.1.1.3 | WP_019154736.1 | -
Murein D,D-carboxypeptidase (murein5p3p) (periplasm) | H2O + Two linked disacharide pentapeptide and tripeptide murein units (uncrosslinked, middle of chain) => D-Alanine + Two linked disacharide tetrapeptide and tripeptide murein units (uncrosslinked, middle of chain) | extracellular space | 3.4.16.4 | WP_019154374.1 or WP_083879403.1 | -
Myo-inositol 1-phosphatase | H2O + 1D-myo-Inositol 1-phosphate => Myo-Inositol + Phosphate | cytosol | 3.1.3.25 | WP_019152399.1 or WP_019152943.1 | -
Undecaprenyl-diphosphatase | H2O + Undecaprenyl diphosphate => H+ + Phosphate + Undecaprenyl phosphate | cytosol | - | WP_019153258.1 or WP_019155188.1 or WP_026073514.1 | -
Undecaprenol-phosphate galactosephosphotransferase | 2 H+ + Undecaprenyl phosphate + UDPgalactose => UMP + Undecaprenyl diphosphate galactose | cytosol | - | - | -

Genes: WP_019152721.1, WP_019152974.1, WP_019153169.1, WP_019153204.1, WP_019154230.1, WP_019155350.1, WP_019153574.1, WP_019156730.1, WP_019155247.1, WP_019156420.1, WP_019153156.1, WP_019155062.1, WP_019152596.1, WP_019153298.1, WP_019153374.1, WP_019157169.1, WP_019156099.1, WP_019154274.1, WP_019156109.1, WP_019156642.1, WP_019154736.1, WP_019155998.1, WP_019154374.1, WP_083879403.1, WP_019152399.1, WP_019152943.1, WP_019152878.1, WP_019156644.1, WP_019153835.1, WP_019156098.1, WP_019152880.1, WP_019152872.1, WP_019153938.1, WP_019153987.1, WP_019152875.1, WP_019155810.1, WP_019152877.1, WP_019154887.1, WP_019152874.1, WP_019153258.1, WP_019155188.1, WP_026073514.1, WP_019152587.1, WP_019153874.1, WP_019156698.1, WP_083879338.1, WP_019156419.1